universe_draft (cdanielmachado/carveme): Lipids
Organism: an organism or community that the file does not name
36 reactions.
The model file names no subsystems; reactions are grouped by the subsystem or pathway that their identifiers have in BiGG, VMH, KEGG or MetaCyc, so a group may be only a fragment of its pathway.

reaction | equation | compartment | EC | gene rule | PMID
Acetyl CoA C acyltransferase  decanoyl CoA | Acetyl-CoA + Decanoyl CoA <-> 3-Oxododecanoyl-CoA + CoA | cytosol | 2.3.1.16 | - | -
Acetyl CoA C acyltransferase  dodecanoyl CoA | Acetyl-CoA + Dodecanoyl CoA n C120CoA <-> 3-Oxotetradecanoyl-CoA + CoA | cytosol | - | - | -
Acyl CoA dehydrogenase  2 methylbutnoyl CoA | O2 + 2 2-Methylbutanoyl-CoA <-> 2 H2O + 2 Trans-2-Methylbut-2-enoyl-CoA | cytosol | 1.3.99.2 | - | -
Acyl CoA dehydrogenase  decanoyl CoA | NAD+ + Decanoyl CoA <-> Trans-Dec-2-enoyl-CoA + H+ + NADH | cytosol | 1.1.1, 1.3.99.3 | - | -
Acyl CoA dehydrogenase  dodecanoyl CoA | NAD+ + Dodecanoyl CoA n C120CoA <-> H+ + NADH + Trans Dodec 2 enoyl CoA | cytosol | - | - | -
Acyl-CoA dehydrogenase (hexadecanoyl-CoA) | NAD+ + Palmitoyl-CoA (n-C16:0CoA) <-> H+ + Trans-Hexadec-2-enoyl-CoA + NADH | cytosol | - | - | -
(S)-3-Hydroxybutanoyl-CoA hydro-lyase | H2O + Crotonoyl-CoA <-> (S)-3-Hydroxybutanoyl-CoA | peroxisome/glyoxysome | 4.2.1.55 | - | -
(S)-3-Hydroxybutanoyl-CoA:NAD oxidoreductase | NAD+ + (S)-3-Hydroxybutanoyl-CoA <-> H+ + NADH + Acetoacetyl-CoA | peroxisome/glyoxysome | 1.1.1.35 | - | -
Enoyl CoA hydratase  bacterial | H+ + H2O + 2-Methylprop-2-enoyl-CoA <-> S 3 Hydroxyisobutyryl CoA | cytosol | 4.2.1.17 | - | -
(S)-3-Hydroxydodecanoyl-CoA hydro-lyase | Trans-Dodec-2-enoyl-CoA + H2O <-> (S)-3-Hydroxydodecanoyl-CoA | peroxisome/glyoxysome | 4.2.1.74 | - | -
Fatty acid  CoA ligase  Iso C140 | ATP + CoA + Fatty acid (Iso-C14:0) <-> AMP + Diphosphate + Iso C140 CoA | cytosol | - | - | -
1 acylglycerol 3 phosphate O acyltransferase | 0.1 Palmitoyl-CoA (n-C16:0CoA) + 0.03 Tetradecanoyl-CoA (n-C14:0CoA) + 0.01 1 Acyl sn glycerol 3 phsophate + 0.07 Iso C170 CoA + 0.17 Anteiso C170 CoA + 0.01 Iso C140 CoA + 0.2 Iso C150 CoA + 0.34 Anteiso C150 CoA + 0.05 Iso C160 CoA + 0.03 Stearyl CoA n C180CoA <-> CoA + 0.01 1 2 diacyl sn glycerol 3 phosphate | cytosol | - | - | -
Diacylglycerol kinase | ATP + 0.01 1 2 diacylglycerol <-> ADP + H+ + 0.01 1 2 diacyl sn glycerol 3 phosphate | cytosol | - | - | -
Phosphatidic acid phosphatase | H2O + 0.01 1 2 diacyl sn glycerol 3 phosphate <-> Phosphate + 0.01 1 2 diacylglycerol | cytosol | - | - | -
UDP glucosyltransferase  monoglucosyl | UDPglucose + 0.01 1 2 diacylglycerol <-> H+ + UDP + 0.01 Monoglucosyl 1 2 diacylglycerol | cytosol | - | - | -
UDP glucosyltransferase  triglucosyl | 3 UDPglucose + 0.01 1 2 diacylglycerol <-> 3 H+ + 3 UDP + 0.01 Triglucosyl 1 2 diacylglycerol | cytosol | - | - | -
UDP glucosyltransferase  diglucosyl | 2 UDPglucose + 0.01 1 2 diacylglycerol <-> 2 H+ + 2 UDP + 0.01 Diglucosyl 1 2 diacylglycerol | cytosol | - | - | -
Phosphatidate cytidylyltransferase | CTP + H+ + 0.01 1 2 diacyl sn glycerol 3 phosphate <-> Diphosphate + 0.01 CDPdiacylglycerol B subtilis | cytosol | - | - | -
CDPdiacylglycerolsn glycerol 3 phosphate 3 phosphatidyltransferase | Glycerol 3-phosphate + 0.01 CDPdiacylglycerol B subtilis <-> CMP + H+ + 0.01 Phosphatidylglycerophosphate B subtilis | cytosol | - | - | -
Phosphatidylglycerophosphate phosphohydrolase | H2O + 0.01 Phosphatidylglycerophosphate B subtilis <-> Phosphate + 0.01 Phosphatidylglycerol B subtils | cytosol | - | - | -
Cardiolipin synthase | 0.02 Phosphatidylglycerol B subtils <-> Glycerol + 0.01 Cardiolipin B subtilis | cytosol | - | - | -
Lysylphosphatidylglycerol synthesis | ATP + L-Lysine + 0.01 Phosphatidylglycerol B subtils <-> AMP + H+ + Diphosphate + 0.01 Lysylphophatidylglycerol | cytosol | - | - | -
CDPdiacylglycerol serine O phosphatidyltransferase | L-Serine + 0.01 CDPdiacylglycerol B subtilis <-> CMP + H+ + 0.01 Phosphatidylserine B subtilis | cytosol | - | - | -
Phosphatidylserine decarboxylase | 0.01 Phosphatidylserine B subtilis <-> CO2 + 0.01 Phosphatidylethanolamine B subtilis | cytosol | - | - | -
Glycerol 3 phosphate O acyltransferase | Glycerol 3-phosphate + 0.1 Palmitoyl-CoA (n-C16:0CoA) + 0.03 Tetradecanoyl-CoA (n-C14:0CoA) + 0.07 Iso C170 CoA + 0.17 Anteiso C170 CoA + 0.01 Iso C140 CoA + 0.2 Iso C150 CoA + 0.34 Anteiso C150 CoA + 0.05 Iso C160 CoA + 0.03 Stearyl CoA n C180CoA <-> CoA + 0.01 1 Acyl sn glycerol 3 phsophate | cytosol | - | - | -
Fatty acid  CoA ligase  anteiso C150 | ATP + CoA + Fatty acid (Anteiso-C15:0) <-> AMP + Diphosphate + Anteiso C150 CoA | cytosol | - | - | -
Fatty acid  CoA ligase  Iso C150 | ATP + CoA + Fatty acid (Iso-C15:0) <-> AMP + Diphosphate + Iso C150 CoA | cytosol | - | - | -
Fatty acid  CoA ligase  Iso C160 | ATP + CoA + Fatty acid (iso-C16:0) <-> AMP + Diphosphate + Iso C160 CoA | cytosol | - | - | -
Fatty acid  CoA ligase  Iso C161 | ATP + CoA + Fatty acid (Iso-C16:1) <-> AMP + Diphosphate + Iso C161 CoA | cytosol | - | - | -
Fatty acid  CoA ligase  anteiso C170 | ATP + CoA + Fatty acid (Anteiso-C17:0) <-> AMP + Diphosphate + Anteiso C170 CoA | cytosol | - | - | -
Fatty acid  CoA ligase  Iso C170 | ATP + CoA + Fatty acid (Iso-C17:0) <-> AMP + Diphosphate + Iso C170 CoA | cytosol | - | - | -
Fatty acid  CoA ligase  anteiso C171 | ATP + CoA + Fatty acid (Anteiso-C17:1) <-> AMP + Diphosphate + Anteiso C171 CoA | cytosol | - | - | -
Fatty acid  CoA ligase  Iso C171 | ATP + CoA + Fatty acid (Iso-C17:1) <-> AMP + Diphosphate + Iso C171 CoA | cytosol | - | - | -
3 hydroxyacyl CoA dehydrogenase | NAD+ + 3-Hydroxy-2-methylpropanoate <-> H+ + NADH + S Methylmalonate semialdehyde | cytosol | - | - | -
Di trans poly cis Decaprenyl diphosphateisopentenyl diphosphate undecaprenylcistransferase | 7 Isopentenyl diphosphate + Trans trans cis Geranylgeranyl pyrophosphate <-> 7 Diphosphate + Di trans poly cis Undecaprenyl diphosphate | cytosol | - | - | -
B-ketoacyl synthetase (n-C14:0) | Acetyl-CoA + 17 H+ + 6 Malonyl-CoA + 12 NADPH <-> 6 CO2 + 7 CoA + 5 H2O + 12 NADP+ + Tetradecanoate (n-C14:0) | cytosol | 2.3.1.41 | - | -